One subsystem of Stanieria-Cyanosphaera (paromita98/RECONSTRUCTION-OF-GENOME-SCALE-METABOLIC-MODEL), a genome-scale metabolic model of Stanieria cyanosphaera: 16 reactions and 2 genes.

reaction | equation | compartment | EC | gene rule | PMID
ATP:2'-deoxy-5-hydroxymethylcytidine-5'-diphosphate phosphotransferase | ATP + 2'-Deoxy-5-hydroxymethylcytidine-5'-diphosphate <-> ADP + 2'-Deoxy-5-hydroxymethylcytidine-5'-triphosphate | cytosol | 2.7.4.6 | - | -
ATP:UDP phosphotransferase | ATP + UDP <-> ADP + UTP | cytosol | 2.7.4.6 | - | -
ATP:GDP phosphotransferase | ATP + GDP <-> ADP + GTP | cytosol | 2.7.4.6 | - | -
ATP:nucleoside-diphosphate phosphotransferase | ATP + NDP <-> ADP + NTP | cytosol | 2.7.4.6 | - | -
ATP:GTP 3'-diphosphotransferase | ATP + GTP -> 2 H+ + AMP + Guanosine 5'-triphosphate,3'-diphosphate | cytosol | 2.7.6.5 | NC_019748_1_4055023_4057161 | -
Guanosine 3'-diphosphate 5'-triphosphate 5'-phosphohydrolase | H2O + Guanosine 5'-triphosphate,3'-diphosphate -> Phosphate + H+ + Guanosine 3',5'-bis(diphosphate) | cytosol | 3.6.1.11 | - | -
guanosine-3',5'-bis(diphosphate) 3'-diphosphohydrolase | H2O + Guanosine 3',5'-bis(diphosphate) -> PPi + GDP | cytosol | 3.1.7.2 | NC_019748_1_4054936_4057158 | -
ATP:CDP phosphotransferase | ATP + CDP <-> ADP + CTP | cytosol | 2.7.4.6 | - | -
ATP:IDP phosphotransferase | ATP + IDP <-> ADP + ITP | cytosol | 2.7.4.6 | - | -
ATP:dADP phosphotransferase | ATP + dADP <-> ADP + dATP | cytosol | 2.7.4.6 | - | -
ATP:dGDP phosphotransferase | ATP + dGDP <-> ADP + dGTP | cytosol | 2.7.4.6 | - | -
ATP:dTDP phosphotransferase | ATP + dTDP <-> ADP + TTP | cytosol | 2.7.4.6 | - | -
ATP:dCDP phosphotransferase | ATP + dCDP <-> ADP + dCTP | cytosol | 2.7.4.6 | - | -
ATP:dUDP phosphotransferase | ATP + dUDP <-> ADP + dUTP | cytosol | 2.7.4.6 | - | -
ATP:dIDP phosphotransferase | ATP + dIDP <-> ADP + dITP | cytosol | 2.7.4.6 | - | -
GDP diphosphokinase | ATP + GDP -> 2 H+ + AMP + Guanosine 3',5'-bis(diphosphate) | cytosol | 2.7.6.5 | NC_019748_1_4055023_4057161 | -

Subsystem: ppGpp biosynthesis